Cofactor and Prosthetic Group Biosynthesis in Catenulispora acidiphila DSM 44928
Subsystem of KBase model GCF_000024025.1, a genome-scale metabolic model of Catenulispora acidiphila DSM 44928. It holds 6 reactions and 14 genes.
The model file names no subsystems; reactions are grouped by the subsystem or pathway that their identifiers have in BiGG, VMH, KEGG or MetaCyc, so a group may be only a fragment of its pathway.

1. Biotin synthase (rxn08180_c0), EC 2.8.1.6
   S-Adenosyl-L-methionine + S + Dethiobiotin -> L-Methionine + H+ + BIOT + 5'-Deoxyadenosine  (cytosol)
   Genes: CACI_RS38180 and CACI_RS22735

2. Biotin sulfoxide reductase (rxn08178_c0)
   NADH + H+ + d-biotin d-sulfoxide <-> H2O + NAD + BIOT  (cytosol)
   Genes: CACI_RS13795

3. 2C-methyl-D-erythritol 2,4 cyclodiphosphate dehydratase (rxn05293_c0)
   NADH + H+ + 2-C-methyl-D-erythritol2-4-cyclodiphosphate -> H2O + NAD + 1-Hydroxy-2-methyl-2-butenyl 4-diphosphate  (cytosol)
   Genes: CACI_RS38350 and CACI_RS31775

4. thiazole phosphate synthesis (rxn09310_c0)
   ATP + L-Tyrosine + L-Cysteine + 1-deoxy-D-xylulose5-phosphate -> H2O + CO2 + PPi + AMP + L-Alanine + 2 H+ + 4-Methyl-5--2-phosphoethyl-thiazole + 4-Hydroxy-benzylalcohol  (cytosol)
   Genes: CACI_RS02685 and CACI_RS29720 and CACI_RS06470 and CACI_RS29725 and CACI_RS43515 and CACI_RS15855 and CACI_RS08310 and CACI_RS38620

5. Cobalt-precorrin-2 C(20)-methyltransferase (rxn04046_c0), EC 2.1.1.151
   S-Adenosyl-L-methionine + 2 H+ + Cobalt-precorrin 2 <-> S-Adenosyl-homocysteine + Cobalt-precorrin 3  (cytosol)
   Genes: CACI_RS29905

6. S-adenosylmethione:2-demethylmenaquinone methyltransferase (rxn10094_c0)
   S-Adenosyl-L-methionine + 2-Demethylmenaquinone 8 -> S-Adenosyl-homocysteine + H+ + Menaquinone 8  (cytosol)